Reactions with no subsystem in Achromobacter insuavis (part 4 of 5)
Subsystem of Achromobacter_insuavis_AXX-A_fna_assembly_RAST_fbamodel_SEED_model (opencobra/COBRA.papers), a genome-scale metabolic model of Achromobacter insuavis. It holds 456 reactions and 377 genes.

reaction | equation | compartment | EC | gene rule | PMID
10-methyl-3-hydroxy-dodecanoyl-ACP hydro-lyase | 10-methyl-3-hydroxy-dodecanoyl-ACP ⇌ H2O + 10-methyl-trans-dodec-2-enoyl-ACP | cytosol_0 | 4.2.1.0 | Achromobacter_insuavis_AXX-A.fna_assembly.RAST.CDS.4578 | -
10-methyl-trans-dodec-2-enoyl-ACP:NADP+ oxidoreductase (A-specific) | NADPH + H+ + 10-methyl-trans-dodec-2-enoyl-ACP → NADP + 10-methyl-dodecanoyl-ACP | cytosol_0 | 1.3.1.0 | Achromobacter_insuavis_AXX-A.fna_assembly.RAST.CDS.3025 | -
10-methyl-dodecanoyl-ACP:malonyl-[acyl-carrier-protein] C-acyltransferase (decarboxylating) | Malonyl-acyl-carrierprotein- + 10-methyl-dodecanoyl-ACP → CO2 + ACP + 12-methyl-3-oxo-tetra-decanoyl-ACP | cytosol_0 | 2.3.1.0 | Achromobacter_insuavis_AXX-A.fna_assembly.RAST.CDS.3518 and (Achromobacter_insuavis_AXX-A.fna_assembly.RAST.CDS.3522 or Achromobacter_insuavis_AXX-A.fna_assembly.RAST.CDS.4655) | -
12-methyl-3-oxo-tetra-decanoyl-ACP:NADP+ oxidoreductase | NADPH + H+ + 12-methyl-3-oxo-tetra-decanoyl-ACP ⇌ NADP + 12-methyl-3-hydroxy-tetra-decanoyl-ACP | cytosol_0 | 1.1.1.0 | Achromobacter_insuavis_AXX-A.fna_assembly.RAST.CDS.984 or Achromobacter_insuavis_AXX-A.fna_assembly.RAST.CDS.4347 or Achromobacter_insuavis_AXX-A.fna_assembly.RAST.CDS.2231 or Achromobacter_insuavis_AXX-A.fna_assembly.RAST.CDS.1618 or Achromobacter_insuavis_AXX-A.fna_assembly.RAST.CDS.5805 or Achromobacter_insuavis_AXX-A.fna_assembly.RAST.CDS.2987 or Achromobacter_insuavis_AXX-A.fna_assembly.RAST.CDS.4400 or Achromobacter_insuavis_AXX-A.fna_assembly.RAST.CDS.4967 or Achromobacter_insuavis_AXX-A.fna_assembly.RAST.CDS.1410 or Achromobacter_insuavis_AXX-A.fna_assembly.RAST.CDS.3821 or Achromobacter_insuavis_AXX-A.fna_assembly.RAST.CDS.4688 or Achromobacter_insuavis_AXX-A.fna_assembly.RAST.CDS.1617 or Achromobacter_insuavis_AXX-A.fna_assembly.RAST.CDS.1633 or Achromobacter_insuavis_AXX-A.fna_assembly.RAST.CDS.900 or Achromobacter_insuavis_AXX-A.fna_assembly.RAST.CDS.1579 or Achromobacter_insuavis_AXX-A.fna_assembly.RAST.CDS.3520 or Achromobacter_insuavis_AXX-A.fna_assembly.RAST.CDS.1451 or Achromobacter_insuavis_AXX-A.fna_assembly.RAST.CDS.3148 or Achromobacter_insuavis_AXX-A.fna_assembly.RAST.CDS.176 or Achromobacter_insuavis_AXX-A.fna_assembly.RAST.CDS.5789 or Achromobacter_insuavis_AXX-A.fna_assembly.RAST.CDS.348 or Achromobacter_insuavis_AXX-A.fna_assembly.RAST.CDS.1571 or Achromobacter_insuavis_AXX-A.fna_assembly.RAST.CDS.1598 or Achromobacter_insuavis_AXX-A.fna_assembly.RAST.CDS.3388 or Achromobacter_insuavis_AXX-A.fna_assembly.RAST.CDS.4360 or Achromobacter_insuavis_AXX-A.fna_assembly.RAST.CDS.1611 or Achromobacter_insuavis_AXX-A.fna_assembly.RAST.CDS.6125 | -
12-methyl-3-hydroxy-tetra-decanoyl-ACP hydro-lyase | 12-methyl-3-hydroxy-tetra-decanoyl-ACP ⇌ H2O + 12-methyl-trans-tetra-dec-2-enoyl-ACP | cytosol_0 | 4.2.1.0 | Achromobacter_insuavis_AXX-A.fna_assembly.RAST.CDS.4578 | -
12-methyl-trans-tetra-dec-2-enoyl-ACP:NAD+ oxidoreductase (A-specific) | NADH + H+ + 12-methyl-trans-tetra-dec-2-enoyl-ACP → NAD + 12-methyl-tetra-decanoyl-ACP | cytosol_0 | 1.3.1.0 | Achromobacter_insuavis_AXX-A.fna_assembly.RAST.CDS.811 or Achromobacter_insuavis_AXX-A.fna_assembly.RAST.CDS.2882 | -
12-methyl-tetra-decanoyl-ACP:malonyl-[acyl-carrier-protein] C-acyltransferase (decarboxylating) | Malonyl-acyl-carrierprotein- + 12-methyl-tetra-decanoyl-ACP → CO2 + ACP + 14-methyl-3-oxo-hexa-decanoyl-ACP | cytosol_0 | 2.3.1.0 | (Achromobacter_insuavis_AXX-A.fna_assembly.RAST.CDS.4655 or Achromobacter_insuavis_AXX-A.fna_assembly.RAST.CDS.3522) and Achromobacter_insuavis_AXX-A.fna_assembly.RAST.CDS.3518 | -
14-methyl-3-oxo-hexa-decanoyl-ACP:NADP+ oxidoreductase | NADPH + H+ + 14-methyl-3-oxo-hexa-decanoyl-ACP ⇌ NADP + 14-methyl-3-hydroxy-hexa-decanoyl-ACP | cytosol_0 | 1.1.1.0 | Achromobacter_insuavis_AXX-A.fna_assembly.RAST.CDS.2987 or Achromobacter_insuavis_AXX-A.fna_assembly.RAST.CDS.1618 or Achromobacter_insuavis_AXX-A.fna_assembly.RAST.CDS.5805 or Achromobacter_insuavis_AXX-A.fna_assembly.RAST.CDS.2231 or Achromobacter_insuavis_AXX-A.fna_assembly.RAST.CDS.984 or Achromobacter_insuavis_AXX-A.fna_assembly.RAST.CDS.4347 or Achromobacter_insuavis_AXX-A.fna_assembly.RAST.CDS.3821 or Achromobacter_insuavis_AXX-A.fna_assembly.RAST.CDS.1410 or Achromobacter_insuavis_AXX-A.fna_assembly.RAST.CDS.4967 or Achromobacter_insuavis_AXX-A.fna_assembly.RAST.CDS.4400 or Achromobacter_insuavis_AXX-A.fna_assembly.RAST.CDS.3520 or Achromobacter_insuavis_AXX-A.fna_assembly.RAST.CDS.900 or Achromobacter_insuavis_AXX-A.fna_assembly.RAST.CDS.1579 or Achromobacter_insuavis_AXX-A.fna_assembly.RAST.CDS.3148 or Achromobacter_insuavis_AXX-A.fna_assembly.RAST.CDS.1451 or Achromobacter_insuavis_AXX-A.fna_assembly.RAST.CDS.1617 or Achromobacter_insuavis_AXX-A.fna_assembly.RAST.CDS.1633 or Achromobacter_insuavis_AXX-A.fna_assembly.RAST.CDS.4688 or Achromobacter_insuavis_AXX-A.fna_assembly.RAST.CDS.6125 or Achromobacter_insuavis_AXX-A.fna_assembly.RAST.CDS.3388 or Achromobacter_insuavis_AXX-A.fna_assembly.RAST.CDS.1611 or Achromobacter_insuavis_AXX-A.fna_assembly.RAST.CDS.4360 or Achromobacter_insuavis_AXX-A.fna_assembly.RAST.CDS.1571 or Achromobacter_insuavis_AXX-A.fna_assembly.RAST.CDS.1598 or Achromobacter_insuavis_AXX-A.fna_assembly.RAST.CDS.176 or Achromobacter_insuavis_AXX-A.fna_assembly.RAST.CDS.5789 or Achromobacter_insuavis_AXX-A.fna_assembly.RAST.CDS.348 | -
14-methyl-3-hydroxy-hexa-decanoyl-ACP hydro-lyase | 14-methyl-3-hydroxy-hexa-decanoyl-ACP ⇌ H2O + 14-methyl-trans-hexa-dec-2-enoyl-ACP | cytosol_0 | 4.2.1.0 | Achromobacter_insuavis_AXX-A.fna_assembly.RAST.CDS.4578 | -
14-methyl-trans-hexa-dec-2-enoyl-ACP:NADP+ oxidoreductase (A-specific) | NADPH + H+ + 14-methyl-trans-hexa-dec-2-enoyl-ACP → NADP + 14-methyl-hexa-decanoyl-ACP | cytosol_0 | 1.3.1.0 | Achromobacter_insuavis_AXX-A.fna_assembly.RAST.CDS.3025 | -
14-methyl-trans-hexa-dec-2-enoyl-ACP:NAD+ oxidoreductase (A-specific) | NADH + H+ + 14-methyl-trans-hexa-dec-2-enoyl-ACP → NAD + 14-methyl-hexa-decanoyl-ACP | cytosol_0 | 1.3.1.0 | Achromobacter_insuavis_AXX-A.fna_assembly.RAST.CDS.811 or Achromobacter_insuavis_AXX-A.fna_assembly.RAST.CDS.2882 | -
12-methyl-trans-tetra-dec-2-enoyl-ACP:NADP+ oxidoreductase (A-specific) | NADPH + H+ + 12-methyl-trans-tetra-dec-2-enoyl-ACP → NADP + 12-methyl-tetra-decanoyl-ACP | cytosol_0 | 1.3.1.0 | Achromobacter_insuavis_AXX-A.fna_assembly.RAST.CDS.3025 | -
10-methyl-trans-dodec-2-enoyl-ACP:NAD+ oxidoreductase (A-specific) | NADH + H+ + 10-methyl-trans-dodec-2-enoyl-ACP → NAD + 10-methyl-dodecanoyl-ACP | cytosol_0 | 1.3.1.0 | Achromobacter_insuavis_AXX-A.fna_assembly.RAST.CDS.811 or Achromobacter_insuavis_AXX-A.fna_assembly.RAST.CDS.2882 | -
8-methyl-trans-dec-2-enoyl-ACP:NADP+ oxidoreductase (A-specific) | NADPH + H+ + 8-methyl-trans-dec-2-enoyl-ACP → NADP + 8-methyl-decanoyl-ACP | cytosol_0 | 1.3.1.0 | Achromobacter_insuavis_AXX-A.fna_assembly.RAST.CDS.3025 | -
6-methyl-trans-oct-2-enoyl-ACP:NADP+ oxidoreductase (A-specific) | NADPH + H+ + 6-methyl-trans-oct-2-enoyl-ACP → NADP + 6-methyl-octanoyl-ACP | cytosol_0 | 1.3.1.0 | Achromobacter_insuavis_AXX-A.fna_assembly.RAST.CDS.3025 | -
4-methyl-trans-hex-2-enoyl-ACP:NAD+ oxidoreductase (A-specific) | NADH + H+ + 4-methyl-trans-hex-2-enoyl-ACP → NAD + 4-methyl-hexanoyl-ACP | cytosol_0 | 1.3.1.0 | Achromobacter_insuavis_AXX-A.fna_assembly.RAST.CDS.2882 or Achromobacter_insuavis_AXX-A.fna_assembly.RAST.CDS.811 | -
CDP-diacylglycerol synthetase (n-C16:1) | CTP + 1,2-dihexadec-9-enoyl-sn-glycerol 3-phosphate → PPi + H+ + CDP-1,2-dihexadec-9-enoylglycerol | cytosol_0 | 2.7.7.41 | Achromobacter_insuavis_AXX-A.fna_assembly.RAST.CDS.4572 | -
carbamate hydro-lyase | H2O + Cyanate → Carbamate | cytosol_0 | 4.2.1.104 | Achromobacter_insuavis_AXX-A.fna_assembly.RAST.CDS.32 | -
DNA replication | → DNA replication | cytosol_0 | - | Achromobacter_insuavis_AXX-A.fna_assembly.RAST.CDS.3468 and Achromobacter_insuavis_AXX-A.fna_assembly.RAST.CDS.1957 and Achromobacter_insuavis_AXX-A.fna_assembly.RAST.CDS.4063 and Achromobacter_insuavis_AXX-A.fna_assembly.RAST.CDS.3466 and Achromobacter_insuavis_AXX-A.fna_assembly.RAST.CDS.2685 and Achromobacter_insuavis_AXX-A.fna_assembly.RAST.CDS.2115 and Achromobacter_insuavis_AXX-A.fna_assembly.RAST.CDS.4016 and (Achromobacter_insuavis_AXX-A.fna_assembly.RAST.CDS.3961 or Achromobacter_insuavis_AXX-A.fna_assembly.RAST.CDS.4681) and Achromobacter_insuavis_AXX-A.fna_assembly.RAST.CDS.2117 and Achromobacter_insuavis_AXX-A.fna_assembly.RAST.CDS.6030 and Achromobacter_insuavis_AXX-A.fna_assembly.RAST.CDS.3661 and Achromobacter_insuavis_AXX-A.fna_assembly.RAST.CDS.2536 and Achromobacter_insuavis_AXX-A.fna_assembly.RAST.CDS.561 and Achromobacter_insuavis_AXX-A.fna_assembly.RAST.CDS.663 and Achromobacter_insuavis_AXX-A.fna_assembly.RAST.CDS.4014 and Achromobacter_insuavis_AXX-A.fna_assembly.RAST.CDS.3733 and Achromobacter_insuavis_AXX-A.fna_assembly.RAST.CDS.5427 and Achromobacter_insuavis_AXX-A.fna_assembly.RAST.CDS.2116 | -
Sulfate adenyltransferase | H2O + ATP + GTP + Sulfate → Phosphate + PPi + GDP + H+ + APS | cytosol_0 | - | Achromobacter_insuavis_AXX-A.fna_assembly.RAST.CDS.3695 and Achromobacter_insuavis_AXX-A.fna_assembly.RAST.CDS.3696 | -
P1 P5 bis5 adenosylpentaphosphate nucleotidohydrolase ATP forming | H2O + Bis(5'-adenosyl) pentaphosphate ⇌ ATP + ADP | cytosol_0 | 3.6.1.61 | Achromobacter_insuavis_AXX-A.fna_assembly.RAST.CDS.2748 | -
Methyltransferase | S-Adenosyl-L-methionine + Tetrahydropteroyltri-L-glutamate → S-Adenosyl-homocysteine + H+ + 5-Methyltetrahydropteroyltri-L-glutamate | cytosol_0 | 2.1.1.- | Achromobacter_insuavis_AXX-A.fna_assembly.RAST.CDS.2390 or Achromobacter_insuavis_AXX-A.fna_assembly.RAST.CDS.3807 | -
diacylglycerol kinase (n-C14:1) | ATP + 1,2-Diacyl-sn-glycerol ditetradec-7-enoyl → ADP + 1,2-ditetradec-7-enoyl-sn-glycerol 3-phosphate | cytosol_0 | 2.7.1.107 | Achromobacter_insuavis_AXX-A.fna_assembly.RAST.CDS.1279 | -
Branched chain acyl CoA dehydrogenase | FADH2 + Tiglyl-CoA → FAD + H+ + 2-Methylbutyryl-CoA | cytosol_0 | 1.3.99.12 | Achromobacter_insuavis_AXX-A.fna_assembly.RAST.CDS.4598 or (Achromobacter_insuavis_AXX-A.fna_assembly.RAST.CDS.5758 or Achromobacter_insuavis_AXX-A.fna_assembly.RAST.CDS.3072 or Achromobacter_insuavis_AXX-A.fna_assembly.RAST.CDS.4857) | -
Tricarballylate oxidase | Ubiquinone-8 + tricarballylate ⇌ cis-Aconitate + Ubiquinol-8 | cytosol_0 | - | Achromobacter_insuavis_AXX-A.fna_assembly.RAST.CDS.1420 and Achromobacter_insuavis_AXX-A.fna_assembly.RAST.CDS.1419 | -
FMNH2-dependent monooxygenase (sulfoacetate) | O2 + FMNH2 + Sulfoacetate → H2O + Glyoxalate + FMN + H+ + Sulfite | cytosol_0 | - | Achromobacter_insuavis_AXX-A.fna_assembly.RAST.CDS.2466 | -
Spermidine acetyltransferase (N8) | Acetyl-CoA + Spermidine → CoA + H+ + N8-Acetylspermidine | cytosol_0 | 2.3.1.57 | Achromobacter_insuavis_AXX-A.fna_assembly.RAST.CDS.4408 | -
2C methyl D erythritol 2 4 cyclodiphosphate dehydratase | NADH + H+ + 2-C-methyl-D-erythritol2-4-cyclodiphosphate → H2O + NAD + 1-Hydroxy-2-methyl-2-butenyl 4-diphosphate | cytosol_0 | - | Achromobacter_insuavis_AXX-A.fna_assembly.RAST.CDS.4049 | -
14-methyl-trans-pentadec-2-enoyl-ACP:NADP+ oxidoreductase (A-specific) | NADPH + H+ + 14-methyl-trans-pentadec-2-enoyl-ACP → NADP + 14-methyl-pentadecanoyl-ACP | cytosol_0 | 1.3.1.0 | Achromobacter_insuavis_AXX-A.fna_assembly.RAST.CDS.3025 | -
10-methyl-trans-undec-2-enoyl-ACP:NADP+ oxidoreductase (A-specific) | NADPH + H+ + 10-methyl-trans-undec-2-enoyl-ACP → NADP + 10-methyl-undecanoyl-ACP | cytosol_0 | 1.3.1.0 | Achromobacter_insuavis_AXX-A.fna_assembly.RAST.CDS.3025 | -
10-methyl-undecanoyl-ACP:malonyl-[acyl-carrier-protein] C-acyltransferase (decarboxylating) | Malonyl-acyl-carrierprotein- + 10-methyl-undecanoyl-ACP → CO2 + ACP + 12-methyl-3-oxo-tridecanoyl-ACP | cytosol_0 | 2.3.1.0 | Achromobacter_insuavis_AXX-A.fna_assembly.RAST.CDS.3518 and (Achromobacter_insuavis_AXX-A.fna_assembly.RAST.CDS.4655 or Achromobacter_insuavis_AXX-A.fna_assembly.RAST.CDS.3522) | -
12-methyl-3-oxo-tridecanoyl-ACP:NADP+ oxidoreductase | NADPH + H+ + 12-methyl-3-oxo-tridecanoyl-ACP ⇌ NADP + 12-methyl-3-hydroxy-tridecanoyl-ACP | cytosol_0 | 1.1.1.0 | Achromobacter_insuavis_AXX-A.fna_assembly.RAST.CDS.3148 or Achromobacter_insuavis_AXX-A.fna_assembly.RAST.CDS.1451 or Achromobacter_insuavis_AXX-A.fna_assembly.RAST.CDS.3520 or Achromobacter_insuavis_AXX-A.fna_assembly.RAST.CDS.900 or Achromobacter_insuavis_AXX-A.fna_assembly.RAST.CDS.1579 or Achromobacter_insuavis_AXX-A.fna_assembly.RAST.CDS.1633 or Achromobacter_insuavis_AXX-A.fna_assembly.RAST.CDS.1617 or Achromobacter_insuavis_AXX-A.fna_assembly.RAST.CDS.4688 or Achromobacter_insuavis_AXX-A.fna_assembly.RAST.CDS.6125 or Achromobacter_insuavis_AXX-A.fna_assembly.RAST.CDS.1611 or Achromobacter_insuavis_AXX-A.fna_assembly.RAST.CDS.4360 or Achromobacter_insuavis_AXX-A.fna_assembly.RAST.CDS.3388 or Achromobacter_insuavis_AXX-A.fna_assembly.RAST.CDS.1598 or Achromobacter_insuavis_AXX-A.fna_assembly.RAST.CDS.1571 or Achromobacter_insuavis_AXX-A.fna_assembly.RAST.CDS.5789 or Achromobacter_insuavis_AXX-A.fna_assembly.RAST.CDS.348 or Achromobacter_insuavis_AXX-A.fna_assembly.RAST.CDS.176 or Achromobacter_insuavis_AXX-A.fna_assembly.RAST.CDS.2987 or Achromobacter_insuavis_AXX-A.fna_assembly.RAST.CDS.1618 or Achromobacter_insuavis_AXX-A.fna_assembly.RAST.CDS.5805 or Achromobacter_insuavis_AXX-A.fna_assembly.RAST.CDS.2231 or Achromobacter_insuavis_AXX-A.fna_assembly.RAST.CDS.4347 or Achromobacter_insuavis_AXX-A.fna_assembly.RAST.CDS.984 or Achromobacter_insuavis_AXX-A.fna_assembly.RAST.CDS.3821 or Achromobacter_insuavis_AXX-A.fna_assembly.RAST.CDS.1410 or Achromobacter_insuavis_AXX-A.fna_assembly.RAST.CDS.4967 or Achromobacter_insuavis_AXX-A.fna_assembly.RAST.CDS.4400 | -
arsenate reductase | 2 GSH + H+ + Arsenate ⇌ H2O + Oxidized glutathione + Arsenite | cytosol_0 | - | Achromobacter_insuavis_AXX-A.fna_assembly.RAST.CDS.921 or Achromobacter_insuavis_AXX-A.fna_assembly.RAST.CDS.1152 | -
ATP L selenomethione S adenosyltransferase | H2O + ATP + Selenomethionine → Phosphate + PPi + H+ + Se-Adenosylselenomethionine | cytosol_0 | 2.5.1.6 | Achromobacter_insuavis_AXX-A.fna_assembly.RAST.CDS.1850 | -
NAD kinase (dTTP) | NAD + TTP → NADP + H+ + dTDP | cytosol_0 | 2.7.1.23 | Achromobacter_insuavis_AXX-A.fna_assembly.RAST.CDS.3244 | -
palmitoyl-lipoteichoic acid synthesis (n=24), linked, N-acetylglucosamine substituted | 24 UDP-N-acetylglucosamine + Palmitoyllipoteichoic acid (n=24), linked, unsubstituted ⇌ 24 UDP + Palmitoyllipoteichoic acid (n=24), linked, N-acetyl-D-glucosamine | cytosol_0 | 2.7.8.- | Achromobacter_insuavis_AXX-A.fna_assembly.RAST.CDS.1351 | -
methionyl aminopeptidase | H2O + gly-pro-L → Glycine + L-Proline | cytosol_0 | - | (Achromobacter_insuavis_AXX-A.fna_assembly.RAST.CDS.5520 or Achromobacter_insuavis_AXX-A.fna_assembly.RAST.CDS.4565) or Achromobacter_insuavis_AXX-A.fna_assembly.RAST.CDS.3542 or Achromobacter_insuavis_AXX-A.fna_assembly.RAST.CDS.3840 or Achromobacter_insuavis_AXX-A.fna_assembly.RAST.CDS.3569 or Achromobacter_insuavis_AXX-A.fna_assembly.RAST.CDS.3569 | -
FACOAL150(anteiso) | ATP + CoA + fa4 → PPi + AMP + fa4coa | cytosol_0 | 6.2.1.3 | Achromobacter_insuavis_AXX-A.fna_assembly.RAST.CDS.1631 or Achromobacter_insuavis_AXX-A.fna_assembly.RAST.CDS.4359 or Achromobacter_insuavis_AXX-A.fna_assembly.RAST.CDS.5540 or Achromobacter_insuavis_AXX-A.fna_assembly.RAST.CDS.2996 or Achromobacter_insuavis_AXX-A.fna_assembly.RAST.CDS.2228 or Achromobacter_insuavis_AXX-A.fna_assembly.RAST.CDS.5237 or Achromobacter_insuavis_AXX-A.fna_assembly.RAST.CDS.3069 or Achromobacter_insuavis_AXX-A.fna_assembly.RAST.CDS.15 or Achromobacter_insuavis_AXX-A.fna_assembly.RAST.CDS.3808 or Achromobacter_insuavis_AXX-A.fna_assembly.RAST.CDS.3152 or Achromobacter_insuavis_AXX-A.fna_assembly.RAST.CDS.526 or Achromobacter_insuavis_AXX-A.fna_assembly.RAST.CDS.4344 or Achromobacter_insuavis_AXX-A.fna_assembly.RAST.CDS.116 or Achromobacter_insuavis_AXX-A.fna_assembly.RAST.CDS.263 or Achromobacter_insuavis_AXX-A.fna_assembly.RAST.CDS.1793 or Achromobacter_insuavis_AXX-A.fna_assembly.RAST.CDS.678 or Achromobacter_insuavis_AXX-A.fna_assembly.RAST.CDS.5903 | -
8-methyl-trans-non-2-enoyl-ACP:NADP+ oxidoreductase (A-specific) | NADPH + H+ + 8-methyl-trans-non-2-enoyl-ACP → NADP + 8-methyl-nonanoyl-ACP | cytosol_0 | 1.3.1.0 | Achromobacter_insuavis_AXX-A.fna_assembly.RAST.CDS.3025 | -
8-methyl-nonanoyl-ACP:malonyl-[acyl-carrier-protein] C-acyltransferase (decarboxylating) | Malonyl-acyl-carrierprotein- + 8-methyl-nonanoyl-ACP → CO2 + ACP + 10-methyl-3-oxo-undecanoyl-ACP | cytosol_0 | 2.3.1.0 | Achromobacter_insuavis_AXX-A.fna_assembly.RAST.CDS.3518 and (Achromobacter_insuavis_AXX-A.fna_assembly.RAST.CDS.3522 or Achromobacter_insuavis_AXX-A.fna_assembly.RAST.CDS.4655) | -
10-methyl-3-oxo-undecanoyl-ACP:NADP+ oxidoreductase | NADPH + H+ + 10-methyl-3-oxo-undecanoyl-ACP ⇌ NADP + 10-methyl-3-hydroxy-undecanoyl-ACP | cytosol_0 | 1.1.1.0 | Achromobacter_insuavis_AXX-A.fna_assembly.RAST.CDS.2987 or Achromobacter_insuavis_AXX-A.fna_assembly.RAST.CDS.1618 or Achromobacter_insuavis_AXX-A.fna_assembly.RAST.CDS.5805 or Achromobacter_insuavis_AXX-A.fna_assembly.RAST.CDS.2231 or Achromobacter_insuavis_AXX-A.fna_assembly.RAST.CDS.984 or Achromobacter_insuavis_AXX-A.fna_assembly.RAST.CDS.4347 or Achromobacter_insuavis_AXX-A.fna_assembly.RAST.CDS.3821 or Achromobacter_insuavis_AXX-A.fna_assembly.RAST.CDS.1410 or Achromobacter_insuavis_AXX-A.fna_assembly.RAST.CDS.4967 or Achromobacter_insuavis_AXX-A.fna_assembly.RAST.CDS.4400 or Achromobacter_insuavis_AXX-A.fna_assembly.RAST.CDS.1451 or Achromobacter_insuavis_AXX-A.fna_assembly.RAST.CDS.3148 or Achromobacter_insuavis_AXX-A.fna_assembly.RAST.CDS.900 or Achromobacter_insuavis_AXX-A.fna_assembly.RAST.CDS.3520 or Achromobacter_insuavis_AXX-A.fna_assembly.RAST.CDS.1579 or Achromobacter_insuavis_AXX-A.fna_assembly.RAST.CDS.1633 or Achromobacter_insuavis_AXX-A.fna_assembly.RAST.CDS.1617 or Achromobacter_insuavis_AXX-A.fna_assembly.RAST.CDS.4688 or Achromobacter_insuavis_AXX-A.fna_assembly.RAST.CDS.6125 or Achromobacter_insuavis_AXX-A.fna_assembly.RAST.CDS.4360 or Achromobacter_insuavis_AXX-A.fna_assembly.RAST.CDS.1611 or Achromobacter_insuavis_AXX-A.fna_assembly.RAST.CDS.3388 or Achromobacter_insuavis_AXX-A.fna_assembly.RAST.CDS.1598 or Achromobacter_insuavis_AXX-A.fna_assembly.RAST.CDS.1571 or Achromobacter_insuavis_AXX-A.fna_assembly.RAST.CDS.5789 or Achromobacter_insuavis_AXX-A.fna_assembly.RAST.CDS.348 or Achromobacter_insuavis_AXX-A.fna_assembly.RAST.CDS.176 | -
lactate oxidation | L-Lactate + Ubiquinone-8 → Pyruvate + Ubiquinol-8 | cytosol_0 | 1.1.2.3 | Achromobacter_insuavis_AXX-A.fna_assembly.RAST.CDS.3105 or Achromobacter_insuavis_AXX-A.fna_assembly.RAST.CDS.4929 or Achromobacter_insuavis_AXX-A.fna_assembly.RAST.CDS.2134 or Achromobacter_insuavis_AXX-A.fna_assembly.RAST.CDS.5754 or Achromobacter_insuavis_AXX-A.fna_assembly.RAST.CDS.5100 | -
6-methyl-trans-hept-2-enoyl-ACP:NADP+ oxidoreductase (A-specific) | NADPH + H+ + 6-methyl-trans-hept-2-enoyl-ACP → NADP + 6-methyl-heptanoyl-ACP | cytosol_0 | 1.3.1.0 | Achromobacter_insuavis_AXX-A.fna_assembly.RAST.CDS.3025 | -
6-methyl-heptanoyl-ACP:malonyl-[acyl-carrier-protein] C-acyltransferase (decarboxylating) | Malonyl-acyl-carrierprotein- + 6-methyl-heptanoyl-ACP → CO2 + ACP + 8-methyl-3-oxo-nonanoyl-ACP | cytosol_0 | 2.3.1.0 | (Achromobacter_insuavis_AXX-A.fna_assembly.RAST.CDS.4655 or Achromobacter_insuavis_AXX-A.fna_assembly.RAST.CDS.3522) and Achromobacter_insuavis_AXX-A.fna_assembly.RAST.CDS.3518 | -
8-methyl-3-oxo-nonanoyl-ACP:NADP+ oxidoreductase | NADPH + H+ + 8-methyl-3-oxo-nonanoyl-ACP ⇌ NADP + 8-methyl-3-hydroxy-nonanoyl-ACP | cytosol_0 | 1.1.1.0 | Achromobacter_insuavis_AXX-A.fna_assembly.RAST.CDS.5805 or Achromobacter_insuavis_AXX-A.fna_assembly.RAST.CDS.1618 or Achromobacter_insuavis_AXX-A.fna_assembly.RAST.CDS.2987 or Achromobacter_insuavis_AXX-A.fna_assembly.RAST.CDS.4347 or Achromobacter_insuavis_AXX-A.fna_assembly.RAST.CDS.984 or Achromobacter_insuavis_AXX-A.fna_assembly.RAST.CDS.2231 or Achromobacter_insuavis_AXX-A.fna_assembly.RAST.CDS.1410 or Achromobacter_insuavis_AXX-A.fna_assembly.RAST.CDS.3821 or Achromobacter_insuavis_AXX-A.fna_assembly.RAST.CDS.4400 or Achromobacter_insuavis_AXX-A.fna_assembly.RAST.CDS.4967 or Achromobacter_insuavis_AXX-A.fna_assembly.RAST.CDS.1617 or Achromobacter_insuavis_AXX-A.fna_assembly.RAST.CDS.1633 or Achromobacter_insuavis_AXX-A.fna_assembly.RAST.CDS.900 or Achromobacter_insuavis_AXX-A.fna_assembly.RAST.CDS.3520 or Achromobacter_insuavis_AXX-A.fna_assembly.RAST.CDS.1579 or Achromobacter_insuavis_AXX-A.fna_assembly.RAST.CDS.3148 or Achromobacter_insuavis_AXX-A.fna_assembly.RAST.CDS.1451 or Achromobacter_insuavis_AXX-A.fna_assembly.RAST.CDS.4688 or Achromobacter_insuavis_AXX-A.fna_assembly.RAST.CDS.3388 or Achromobacter_insuavis_AXX-A.fna_assembly.RAST.CDS.1611 or Achromobacter_insuavis_AXX-A.fna_assembly.RAST.CDS.4360 or Achromobacter_insuavis_AXX-A.fna_assembly.RAST.CDS.6125 or Achromobacter_insuavis_AXX-A.fna_assembly.RAST.CDS.176 or Achromobacter_insuavis_AXX-A.fna_assembly.RAST.CDS.5789 or Achromobacter_insuavis_AXX-A.fna_assembly.RAST.CDS.348 or Achromobacter_insuavis_AXX-A.fna_assembly.RAST.CDS.1571 or Achromobacter_insuavis_AXX-A.fna_assembly.RAST.CDS.1598 | -
anteisopentadecanoyl-lipoteichoic acid synthesis (n=24), linked, N-acetylglucosamine substituted | 24 UDP-N-acetylglucosamine + Anteisopentadecanoyllipoteichoic acid (n=24), linked, unsubstituted ⇌ 24 UDP + Anteisopentadecanoyllipoteichoic acid (n=24), linked, N-acetyl-D-glucosamine | cytosol_0 | 2.7.8.- | Achromobacter_insuavis_AXX-A.fna_assembly.RAST.CDS.1351 | -
diacylglycerol kinase (n-C16:0) | ATP + 1,2-Diacyl-sn-glycerol dihexadecanoyl → ADP + 1,2-dihexadecanoyl-sn-glycerol 3-phosphate | cytosol_0 | 2.7.1.107 | Achromobacter_insuavis_AXX-A.fna_assembly.RAST.CDS.1279 | -
FMN-dependent monooxygenase (hexanesulfonate) | O2 + FMNH2 + hexanesulfonate → H2O + FMN + H+ + Sulfite + hexanal | cytosol_0 | - | Achromobacter_insuavis_AXX-A.fna_assembly.RAST.CDS.2466 | -
14-methyl-trans-pentadec-2-enoyl-ACP:NAD+ oxidoreductase (A-specific) | NADH + H+ + 14-methyl-trans-pentadec-2-enoyl-ACP → NAD + 14-methyl-pentadecanoyl-ACP | cytosol_0 | 1.3.1.0 | Achromobacter_insuavis_AXX-A.fna_assembly.RAST.CDS.811 or Achromobacter_insuavis_AXX-A.fna_assembly.RAST.CDS.2882 | -
Undecaprenyl-diphospho-N-acetylmuramoyl-(N-acetylglucosamine)- | ATP + NH3 + Undecaprenyl-diphospho-N-acetylmuramoyl-(N-acetylglucosamine)-L-alanyl-D-glutamyl-L-lysyl-D-alanyl-D-alanine → ADP + Phosphate + H+ + Undecaprenyl-diphospho-N-acetylmuramoyl-(N-acetylglucosamine)-L-alanyl-D-glutaminyl-L-lysyl-D-alanyl-D-alanine | cytosol_0 | 6.3.1.2 | Achromobacter_insuavis_AXX-A.fna_assembly.RAST.CDS.4862 | -
10-methyl-trans-undec-2-enoyl-ACP:NAD+ oxidoreductase (A-specific) | NADH + H+ + 10-methyl-trans-undec-2-enoyl-ACP → NAD + 10-methyl-undecanoyl-ACP | cytosol_0 | 1.3.1.0 | Achromobacter_insuavis_AXX-A.fna_assembly.RAST.CDS.811 or Achromobacter_insuavis_AXX-A.fna_assembly.RAST.CDS.2882 | -
6-methyl-trans-hept-2-enoyl-ACP:NAD+ oxidoreductase (A-specific) | NADH + H+ + 6-methyl-trans-hept-2-enoyl-ACP → NAD + 6-methyl-heptanoyl-ACP | cytosol_0 | 1.3.1.0 | Achromobacter_insuavis_AXX-A.fna_assembly.RAST.CDS.2882 or Achromobacter_insuavis_AXX-A.fna_assembly.RAST.CDS.811 | -
guanylate kinase (GMP:dATP) | H+ + dATP + GMP ⇌ GDP + dADP | cytosol_0 | - | Achromobacter_insuavis_AXX-A.fna_assembly.RAST.CDS.4844 or Achromobacter_insuavis_AXX-A.fna_assembly.RAST.CDS.781 | -
RNA transcription | → RNA transcription | cytosol_0 | - | Achromobacter_insuavis_AXX-A.fna_assembly.RAST.CDS.6282 and Achromobacter_insuavis_AXX-A.fna_assembly.RAST.CDS.2058 and Achromobacter_insuavis_AXX-A.fna_assembly.RAST.CDS.4064 and Achromobacter_insuavis_AXX-A.fna_assembly.RAST.CDS.1977 and Achromobacter_insuavis_AXX-A.fna_assembly.RAST.CDS.2113 and Achromobacter_insuavis_AXX-A.fna_assembly.RAST.CDS.3530 and Achromobacter_insuavis_AXX-A.fna_assembly.RAST.CDS.2998 and Achromobacter_insuavis_AXX-A.fna_assembly.RAST.CDS.2059 and Achromobacter_insuavis_AXX-A.fna_assembly.RAST.CDS.4039 and Achromobacter_insuavis_AXX-A.fna_assembly.RAST.CDS.1826 | -
3-hydroxyacyl-[acyl-carrier-protein] dehydratase (n-C12:1) | (R)-3-hydroxy-cis-dodec-5-enoyl-[acyl-carrier protein] ⇌ H2O + trans-3-cis-5-dodecenoyl-[acyl-carrier protein] | cytosol_0 | 4.2.1.61 | Achromobacter_insuavis_AXX-A.fna_assembly.RAST.CDS.4578 | -
glycogen synthase (ADPGlc) | ADPglucose + glycogen(n-1) ⇌ ADP + Glycogen | cytosol_0 | 2.4.1.21 | Achromobacter_insuavis_AXX-A.fna_assembly.RAST.CDS.103 | -
3-hydroxyacyl-[acyl-carrier-protein] dehydratase (n-C18:1) | (R)-3-hydroxy-cis-vacc-11-enoyl-[acyl-carrier protein] ⇌ H2O + trans-3-cis-11-vacceoyl-[acyl-carrier protein] | cytosol_0 | 4.2.1.61 | Achromobacter_insuavis_AXX-A.fna_assembly.RAST.CDS.4578 | -
GDP-mannose mannosyl hydrolase | H2O + GDP-mannose ⇌ GDP + D-Mannose | cytosol_0 | - | Achromobacter_insuavis_AXX-A.fna_assembly.RAST.CDS.238 | -
Acetyl-CoA:maltose O-acetyltransferase | Acetyl-CoA + Maltose → CoA + Acetyl-maltose | cytosol_0 | 2.3.1.79 | Achromobacter_insuavis_AXX-A.fna_assembly.RAST.CDS.2221 | -
aminopeptidase | H2O + Ala-Leu → L-Alanine + L-Leucine | cytosol_0 | 3.4.13.18 | (Achromobacter_insuavis_AXX-A.fna_assembly.RAST.CDS.5520 or Achromobacter_insuavis_AXX-A.fna_assembly.RAST.CDS.4565) or Achromobacter_insuavis_AXX-A.fna_assembly.RAST.CDS.3542 or Achromobacter_insuavis_AXX-A.fna_assembly.RAST.CDS.3840 or Achromobacter_insuavis_AXX-A.fna_assembly.RAST.CDS.3569 or Achromobacter_insuavis_AXX-A.fna_assembly.RAST.CDS.3569 | -
FACOAL170(anteiso) | ATP + CoA + fa12 → PPi + AMP + fa12coa | cytosol_0 | 6.2.1.3 | Achromobacter_insuavis_AXX-A.fna_assembly.RAST.CDS.116 or Achromobacter_insuavis_AXX-A.fna_assembly.RAST.CDS.4344 or Achromobacter_insuavis_AXX-A.fna_assembly.RAST.CDS.3152 or Achromobacter_insuavis_AXX-A.fna_assembly.RAST.CDS.526 or Achromobacter_insuavis_AXX-A.fna_assembly.RAST.CDS.3808 or Achromobacter_insuavis_AXX-A.fna_assembly.RAST.CDS.5237 or Achromobacter_insuavis_AXX-A.fna_assembly.RAST.CDS.3069 or Achromobacter_insuavis_AXX-A.fna_assembly.RAST.CDS.15 or Achromobacter_insuavis_AXX-A.fna_assembly.RAST.CDS.2996 or Achromobacter_insuavis_AXX-A.fna_assembly.RAST.CDS.2228 or Achromobacter_insuavis_AXX-A.fna_assembly.RAST.CDS.5540 or Achromobacter_insuavis_AXX-A.fna_assembly.RAST.CDS.1631 or Achromobacter_insuavis_AXX-A.fna_assembly.RAST.CDS.4359 or Achromobacter_insuavis_AXX-A.fna_assembly.RAST.CDS.678 or Achromobacter_insuavis_AXX-A.fna_assembly.RAST.CDS.5903 or Achromobacter_insuavis_AXX-A.fna_assembly.RAST.CDS.1793 or Achromobacter_insuavis_AXX-A.fna_assembly.RAST.CDS.263 | -
2-octaprenyl-6-methoxyphenol hydroxylase | O2 + 2-Octaprenyl-6-methoxyphenol → H2O + 2-Octaprenyl-6-methoxy-1,4-benzoquinone | cytosol_0 | - | Achromobacter_insuavis_AXX-A.fna_assembly.RAST.CDS.3193 | -
Protein biosynthesis | → Protein biosynthesis | cytosol_0 | - | Achromobacter_insuavis_AXX-A.fna_assembly.RAST.CDS.2043 and Achromobacter_insuavis_AXX-A.fna_assembly.RAST.CDS.1976 and Achromobacter_insuavis_AXX-A.fna_assembly.RAST.CDS.2062 and Achromobacter_insuavis_AXX-A.fna_assembly.RAST.CDS.3773 and (Achromobacter_insuavis_AXX-A.fna_assembly.RAST.CDS.4390 or Achromobacter_insuavis_AXX-A.fna_assembly.RAST.CDS.1461 or Achromobacter_insuavis_AXX-A.fna_assembly.RAST.CDS.1774) and Achromobacter_insuavis_AXX-A.fna_assembly.RAST.CDS.1991 and Achromobacter_insuavis_AXX-A.fna_assembly.RAST.CDS.3516 and Achromobacter_insuavis_AXX-A.fna_assembly.RAST.CDS.1990 and (Achromobacter_insuavis_AXX-A.fna_assembly.RAST.CDS.1443 or Achromobacter_insuavis_AXX-A.fna_assembly.RAST.CDS.1981) and Achromobacter_insuavis_AXX-A.fna_assembly.RAST.CDS.559 and Achromobacter_insuavis_AXX-A.fna_assembly.RAST.CDS.2040 and Achromobacter_insuavis_AXX-A.fna_assembly.RAST.CDS.2060 and Achromobacter_insuavis_AXX-A.fna_assembly.RAST.CDS.1676 and Achromobacter_insuavis_AXX-A.fna_assembly.RAST.CDS.3774 and Achromobacter_insuavis_AXX-A.fna_assembly.RAST.CDS.2035 and Achromobacter_insuavis_AXX-A.fna_assembly.RAST.CDS.1717 and Achromobacter_insuavis_AXX-A.fna_assembly.RAST.CDS.3052 and Achromobacter_insuavis_AXX-A.fna_assembly.RAST.CDS.3053 and Achromobacter_insuavis_AXX-A.fna_assembly.RAST.CDS.2045 and Achromobacter_insuavis_AXX-A.fna_assembly.RAST.CDS.1934 and Achromobacter_insuavis_AXX-A.fna_assembly.RAST.CDS.4142 and Achromobacter_insuavis_AXX-A.fna_assembly.RAST.CDS.1985 and Achromobacter_insuavis_AXX-A.fna_assembly.RAST.CDS.1987 and Achromobacter_insuavis_AXX-A.fna_assembly.RAST.CDS.4567 and Achromobacter_insuavis_AXX-A.fna_assembly.RAST.CDS.2802 and Achromobacter_insuavis_AXX-A.fna_assembly.RAST.CDS.1775 and Achromobacter_insuavis_AXX-A.fna_assembly.RAST.CDS.1993 and Achromobacter_insuavis_AXX-A.fna_assembly.RAST.CDS.1992 and Achromobacter_insuavis_AXX-A.fna_assembly.RAST.CDS.548 and Achromobacter_insuavis_AXX-A.fna_assembly.RAST.CDS.1978 and Achromobacter_insuavis_AXX-A.fna_assembly.RAST.CDS.4062 and Achromobacter_insuavis_AXX-A.fna_assembly.RAST.CDS.4140 and Achromobacter_insuavis_AXX-A.fna_assembly.RAST.CDS.303 and Achromobacter_insuavis_AXX-A.fna_assembly.RAST.CDS.547 and Achromobacter_insuavis_AXX-A.fna_assembly.RAST.CDS.6101 and Achromobacter_insuavis_AXX-A.fna_assembly.RAST.CDS.1988 and Achromobacter_insuavis_AXX-A.fna_assembly.RAST.CDS.4050 and Achromobacter_insuavis_AXX-A.fna_assembly.RAST.CDS.4037 and Achromobacter_insuavis_AXX-A.fna_assembly.RAST.CDS.1986 and Achromobacter_insuavis_AXX-A.fna_assembly.RAST.CDS.4141 and Achromobacter_insuavis_AXX-A.fna_assembly.RAST.CDS.3700 and Achromobacter_insuavis_AXX-A.fna_assembly.RAST.CDS.3771 and Achromobacter_insuavis_AXX-A.fna_assembly.RAST.CDS.2801 and Achromobacter_insuavis_AXX-A.fna_assembly.RAST.CDS.2039 and Achromobacter_insuavis_AXX-A.fna_assembly.RAST.CDS.4034 and Achromobacter_insuavis_AXX-A.fna_assembly.RAST.CDS.4045 and Achromobacter_insuavis_AXX-A.fna_assembly.RAST.CDS.2808 and Achromobacter_insuavis_AXX-A.fna_assembly.RAST.CDS.3313 and Achromobacter_insuavis_AXX-A.fna_assembly.RAST.CDS.2785 and Achromobacter_insuavis_AXX-A.fna_assembly.RAST.CDS.1385 and Achromobacter_insuavis_AXX-A.fna_assembly.RAST.CDS.1984 and Achromobacter_insuavis_AXX-A.fna_assembly.RAST.CDS.2114 and Achromobacter_insuavis_AXX-A.fna_assembly.RAST.CDS.1773 and Achromobacter_insuavis_AXX-A.fna_assembly.RAST.CDS.1980 and Achromobacter_insuavis_AXX-A.fna_assembly.RAST.CDS.5896 and Achromobacter_insuavis_AXX-A.fna_assembly.RAST.CDS.2036 and Achromobacter_insuavis_AXX-A.fna_assembly.RAST.CDS.3718 and Achromobacter_insuavis_AXX-A.fna_assembly.RAST.CDS.1989 and Achromobacter_insuavis_AXX-A.fna_assembly.RAST.CDS.3625 and Achromobacter_insuavis_AXX-A.fna_assembly.RAST.CDS.2258 and Achromobacter_insuavis_AXX-A.fna_assembly.RAST.CDS.1675 and Achromobacter_insuavis_AXX-A.fna_assembly.RAST.CDS.2061 and Achromobacter_insuavis_AXX-A.fna_assembly.RAST.CDS.2051 and Achromobacter_insuavis_AXX-A.fna_assembly.RAST.CDS.2041 and Achromobacter_insuavis_AXX-A.fna_assembly.RAST.CDS.4129 and Achromobacter_insuavis_AXX-A.fna_assembly.RAST.CDS.2044 and Achromobacter_insuavis_AXX-A.fna_assembly.RAST.CDS.1979 and Achromobacter_insuavis_AXX-A.fna_assembly.RAST.CDS.2042 and Achromobacter_insuavis_AXX-A.fna_assembly.RAST.CDS.6037 and Achromobacter_insuavis_AXX-A.fna_assembly.RAST.CDS.2037 and Achromobacter_insuavis_AXX-A.fna_assembly.RAST.CDS.4139 and Achromobacter_insuavis_AXX-A.fna_assembly.RAST.CDS.3295 and Achromobacter_insuavis_AXX-A.fna_assembly.RAST.CDS.2049 and Achromobacter_insuavis_AXX-A.fna_assembly.RAST.CDS.306 and Achromobacter_insuavis_AXX-A.fna_assembly.RAST.CDS.2038 | -
dTDP-6-deoxy-L-mannose:NADP+ 4-oxidoreductase | NADP + GDP-L-rhamnose ⇌ NADPH + H+ + GDP-4-oxo-L-rhamnose | cytosol_0 | 1.1.1.133 | Achromobacter_insuavis_AXX-A.fna_assembly.RAST.CDS.4128 | -
Octodecanoyl-ACP:NADP+ oxidoreductase (A-specific) | NADPH + H+ + trans-Octodec-2-enoyl-ACP → NADP + Octodecanoyl-ACP | cytosol_0 | 1.3.1.0 | Achromobacter_insuavis_AXX-A.fna_assembly.RAST.CDS.3025 | -
isohexadecanoyl-Diacylglycerol kinase | ATP + 1,2-Diisohexadecanoyl-sn-glycerol → ADP + 1,2-diisohexadecanoyl-sn-glycerol 3-phosphate | cytosol_0 | 2.7.1.107 | Achromobacter_insuavis_AXX-A.fna_assembly.RAST.CDS.1279 | -
Lysophospholipase L2 (2-acylglycerophosphoglycerol, n-C14:1) | H2O + 2-Acyl-sn-glycero-3-phosphoglycerol tetradec-7-enoyl → H+ + Glycerophosphoglycerol + tetradecenoate | cytosol_0 | 3.1.1.5 | Achromobacter_insuavis_AXX-A.fna_assembly.RAST.CDS.2595 | -
iron (III) dicitrate transport via ABC system | H2O [cytosol_0] + ATP [cytosol_0] + 2 Citrate [extracellular_0] + fe3 [extracellular_0] → ADP [cytosol_0] + Phosphate [cytosol_0] + H+ [cytosol_0] + 2 Citrate [cytosol_0] + fe3 [cytosol_0] | several | - | Achromobacter_insuavis_AXX-A.fna_assembly.RAST.CDS.5203 or Achromobacter_insuavis_AXX-A.fna_assembly.RAST.CDS.2925 | -
citrate hydroxymutase | Citrate → Isocitrate | cytosol_0 | 4.2.1.3 | Achromobacter_insuavis_AXX-A.fna_assembly.RAST.CDS.182 and Achromobacter_insuavis_AXX-A.fna_assembly.RAST.CDS.603 and (Achromobacter_insuavis_AXX-A.fna_assembly.RAST.CDS.1005 or Achromobacter_insuavis_AXX-A.fna_assembly.RAST.CDS.182 or Achromobacter_insuavis_AXX-A.fna_assembly.RAST.CDS.5138) | -
Fe(III) reduction | FADH2 + 2 fe3 → FAD + 2 Fe2+ + 3 H+ | cytosol_0 | - | unknown gene | -
4-methyl-trans-pent-2-enoyl-ACP:NADP+ oxidoreductase (A-specific) | NADPH + H+ + 4-methyl-trans-pent-2-enoyl-ACP → NADP + 4-methyl-pentanoyl-ACP | cytosol_0 | 1.3.1.0 | Achromobacter_insuavis_AXX-A.fna_assembly.RAST.CDS.3025 | -
4-methyl-pentanoyl-ACP:malonyl-[acyl-carrier-protein] C-acyltransferase (decarboxylating) | Malonyl-acyl-carrierprotein- + 4-methyl-pentanoyl-ACP → CO2 + ACP + 6-methyl-3-oxo-heptanoyl-ACP | cytosol_0 | 2.3.1.0 | (Achromobacter_insuavis_AXX-A.fna_assembly.RAST.CDS.4655 or Achromobacter_insuavis_AXX-A.fna_assembly.RAST.CDS.3522) and Achromobacter_insuavis_AXX-A.fna_assembly.RAST.CDS.3518 | -
6-methyl-3-oxo-heptanoyl-ACP:NADP+ oxidoreductase | NADPH + H+ + 6-methyl-3-oxo-heptanoyl-ACP ⇌ NADP + 6-methyl-3-hydroxy-heptanoyl-ACP | cytosol_0 | 1.1.1.0 | Achromobacter_insuavis_AXX-A.fna_assembly.RAST.CDS.1618 or Achromobacter_insuavis_AXX-A.fna_assembly.RAST.CDS.5805 or Achromobacter_insuavis_AXX-A.fna_assembly.RAST.CDS.2987 or Achromobacter_insuavis_AXX-A.fna_assembly.RAST.CDS.984 or Achromobacter_insuavis_AXX-A.fna_assembly.RAST.CDS.4347 or Achromobacter_insuavis_AXX-A.fna_assembly.RAST.CDS.2231 or Achromobacter_insuavis_AXX-A.fna_assembly.RAST.CDS.1410 or Achromobacter_insuavis_AXX-A.fna_assembly.RAST.CDS.3821 or Achromobacter_insuavis_AXX-A.fna_assembly.RAST.CDS.4400 or Achromobacter_insuavis_AXX-A.fna_assembly.RAST.CDS.4967 or Achromobacter_insuavis_AXX-A.fna_assembly.RAST.CDS.1633 or Achromobacter_insuavis_AXX-A.fna_assembly.RAST.CDS.1617 or Achromobacter_insuavis_AXX-A.fna_assembly.RAST.CDS.1451 or Achromobacter_insuavis_AXX-A.fna_assembly.RAST.CDS.3148 or Achromobacter_insuavis_AXX-A.fna_assembly.RAST.CDS.900 or Achromobacter_insuavis_AXX-A.fna_assembly.RAST.CDS.1579 or Achromobacter_insuavis_AXX-A.fna_assembly.RAST.CDS.3520 or Achromobacter_insuavis_AXX-A.fna_assembly.RAST.CDS.4688 or Achromobacter_insuavis_AXX-A.fna_assembly.RAST.CDS.4360 or Achromobacter_insuavis_AXX-A.fna_assembly.RAST.CDS.1611 or Achromobacter_insuavis_AXX-A.fna_assembly.RAST.CDS.3388 or Achromobacter_insuavis_AXX-A.fna_assembly.RAST.CDS.6125 or Achromobacter_insuavis_AXX-A.fna_assembly.RAST.CDS.348 or Achromobacter_insuavis_AXX-A.fna_assembly.RAST.CDS.5789 or Achromobacter_insuavis_AXX-A.fna_assembly.RAST.CDS.176 or Achromobacter_insuavis_AXX-A.fna_assembly.RAST.CDS.1598 or Achromobacter_insuavis_AXX-A.fna_assembly.RAST.CDS.1571 | -